Fatty acid metabolism - Lacticaseibacillus rhamnosus LOCK908
KEGG pathway lrc01212
Organism: Lacticaseibacillus rhamnosus LOCK908 (Prokaryotes > Bacteria > Bacilli > Lacticaseibacillus)
Derived from the reference map by orthology, which does not show that the pathway is active here.
Class: Pathway map

Fatty acid biosynthesis, elongation (module M00083, complete in this genome)
1) Acetyl-[acyl-carrier protein] + Malonyl-[acyl-carrier protein] => Acetoacetyl-[acp]. Acetyl-[acyl-carrier protein] + Malonyl-[acyl-carrier protein] <=> Acetoacetyl-[acp] + CO2 + Acyl-carrier protein (R04355, EC 2.3.1.179). Catalysed by 3-oxoacyl-[acyl-carrier-protein] synthase II: LOCK908_2175.
2) Acetoacetyl-[acp] => (3R)-3-Hydroxybutanoyl-[acyl-carrier protein]. (3R)-3-Hydroxybutanoyl-[acyl-carrier protein] + NADP+ <=> Acetoacetyl-[acp] + NADPH + H+ (R04533, EC 1.1.1.100). Catalysed by 3-oxoacyl-[acyl-carrier protein] reductase: LOCK908_0406, LOCK908_0950, LOCK908_2120, LOCK908_2176.
3) (3R)-3-Hydroxybutanoyl-[acyl-carrier protein] => But-2-enoyl-[acyl-carrier protein]. (3R)-3-Hydroxybutanoyl-[acyl-carrier protein] <=> But-2-enoyl-[acyl-carrier protein] + H2O (R04428, EC 4.2.1.59). Catalysed by 3-hydroxyacyl-[acyl-carrier-protein] dehydratase: LOCK908_2173, LOCK908_2182.
4) But-2-enoyl-[acyl-carrier protein] => Butyryl-[acp]. Butyryl-[acp] + NAD+ <=> But-2-enoyl-[acyl-carrier protein] + NADH + H+ (R04429, EC 1.3.1.9). Catalysed by enoyl-[acyl-carrier protein] reductase II: LOCK908_2178.
5) Butyryl-[acp] + Malonyl-[acyl-carrier protein] => 3-Oxohexanoyl-[acp]. Butyryl-[acp] + Malonyl-[acyl-carrier protein] <=> 3-Oxohexanoyl-[acp] + CO2 + Acyl-carrier protein (R04952, EC 2.3.1.179). Catalysed by 3-oxoacyl-[acyl-carrier-protein] synthase II: LOCK908_2175.
6) 3-Oxohexanoyl-[acp] => (3R)-3-Hydroxyhexanoyl-[acyl-carrier protein]. (3R)-3-Hydroxyhexanoyl-[acyl-carrier protein] + NADP+ <=> 3-Oxohexanoyl-[acp] + NADPH + H+ (R04953, EC 1.1.1.100). Catalysed by 3-oxoacyl-[acyl-carrier protein] reductase: LOCK908_0406, LOCK908_0950, LOCK908_2120, LOCK908_2176.
7) (3R)-3-Hydroxyhexanoyl-[acyl-carrier protein] => trans-Hex-2-enoyl-[acp]. (3R)-3-Hydroxyhexanoyl-[acyl-carrier protein] <=> trans-Hex-2-enoyl-[acp] + H2O (R04954, EC 4.2.1.59). Catalysed by 3-hydroxyacyl-[acyl-carrier-protein] dehydratase: LOCK908_2173, LOCK908_2182.
8) trans-Hex-2-enoyl-[acp] => Hexanoyl-[acp]. Hexanoyl-[acp] + NAD+ <=> trans-Hex-2-enoyl-[acp] + NADH + H+ (R04955, EC 1.3.1.9). Catalysed by enoyl-[acyl-carrier protein] reductase II: LOCK908_2178.
9) Hexanoyl-[acp] + Malonyl-[acyl-carrier protein] => 3-Oxooctanoyl-[acp]. Hexanoyl-[acp] + Malonyl-[acyl-carrier protein] <=> 3-Oxooctanoyl-[acp] + CO2 + Acyl-carrier protein (R04957, EC 2.3.1.179). Catalysed by 3-oxoacyl-[acyl-carrier-protein] synthase II: LOCK908_2175.
10) 3-Oxooctanoyl-[acp] => (3R)-3-Hydroxyoctanoyl-[acyl-carrier protein]. (3R)-3-Hydroxyoctanoyl-[acyl-carrier protein] + NADP+ <=> 3-Oxooctanoyl-[acp] + NADPH + H+ (R04536, EC 1.1.1.100). Catalysed by 3-oxoacyl-[acyl-carrier protein] reductase: LOCK908_0406, LOCK908_0950, LOCK908_2120, LOCK908_2176.
11) (3R)-3-Hydroxyoctanoyl-[acyl-carrier protein] => trans-Oct-2-enoyl-[acp]. (3R)-3-Hydroxyoctanoyl-[acyl-carrier protein] <=> trans-Oct-2-enoyl-[acp] + H2O (R04537, EC 4.2.1.59). Catalysed by 3-hydroxyacyl-[acyl-carrier-protein] dehydratase: LOCK908_2173, LOCK908_2182.
12) trans-Oct-2-enoyl-[acp] => Octanoyl-[acp]. Octanoyl-[acp] + NAD+ <=> trans-Oct-2-enoyl-[acp] + NADH + H+ (R04958, EC 1.3.1.9). Catalysed by enoyl-[acyl-carrier protein] reductase II: LOCK908_2178.
13) Octanoyl-[acp] + Malonyl-[acyl-carrier protein] => 3-Oxodecanoyl-[acp]. Octanoyl-[acp] + Malonyl-[acyl-carrier protein] <=> 3-Oxodecanoyl-[acp] + CO2 + Acyl-carrier protein (R04960, EC 2.3.1.179). Catalysed by 3-oxoacyl-[acyl-carrier-protein] synthase II: LOCK908_2175.
14) 3-Oxodecanoyl-[acp] => (3R)-3-Hydroxydecanoyl-[acyl-carrier protein]. (3R)-3-Hydroxydecanoyl-[acyl-carrier protein] + NADP+ <=> 3-Oxodecanoyl-[acp] + NADPH (R04534, EC 1.1.1.100). Catalysed by 3-oxoacyl-[acyl-carrier protein] reductase: LOCK908_0406, LOCK908_0950, LOCK908_2120, LOCK908_2176.
15) (3R)-3-Hydroxydecanoyl-[acyl-carrier protein] => trans-Dec-2-enoyl-[acp]. (3R)-3-Hydroxydecanoyl-[acyl-carrier protein] <=> trans-Dec-2-enoyl-[acp] + H2O (R04535, EC 4.2.1.59). Catalysed by 3-hydroxyacyl-[acyl-carrier-protein] dehydratase: LOCK908_2173, LOCK908_2182.
16) trans-Dec-2-enoyl-[acp] => Decanoyl-[acp]. Decanoyl-[acp] + NAD+ <=> trans-Dec-2-enoyl-[acp] + NADH + H+ (R04961, EC 1.3.1.9). Catalysed by enoyl-[acyl-carrier protein] reductase II: LOCK908_2178.
17) Decanoyl-[acp] + Malonyl-[acyl-carrier protein] => 3-Oxododecanoyl-[acp]. Decanoyl-[acp] + Malonyl-[acyl-carrier protein] <=> 3-Oxododecanoyl-[acp] + CO2 + Acyl-carrier protein (R04963, EC 2.3.1.179). Catalysed by 3-oxoacyl-[acyl-carrier-protein] synthase II: LOCK908_2175.
18) 3-Oxododecanoyl-[acp] => (3R)-3-Hydroxydodecanoyl-[acyl-carrier protein]. (3R)-3-Hydroxydodecanoyl-[acyl-carrier protein] + NADP+ <=> 3-Oxododecanoyl-[acp] + NADPH + H+ (R04964, EC 1.1.1.100). Catalysed by 3-oxoacyl-[acyl-carrier protein] reductase: LOCK908_0406, LOCK908_0950, LOCK908_2120, LOCK908_2176.
19) (3R)-3-Hydroxydodecanoyl-[acyl-carrier protein] => trans-Dodec-2-enoyl-[acp]. (3R)-3-Hydroxydodecanoyl-[acyl-carrier protein] <=> trans-Dodec-2-enoyl-[acp] + H2O (R04965, EC 4.2.1.59). Catalysed by 3-hydroxyacyl-[acyl-carrier-protein] dehydratase: LOCK908_2173, LOCK908_2182.
20) trans-Dodec-2-enoyl-[acp] => Dodecanoyl-[acyl-carrier protein]. Dodecanoyl-[acyl-carrier protein] + NAD+ <=> trans-Dodec-2-enoyl-[acp] + NADH + H+ (R04724, EC 1.3.1.9). Catalysed by enoyl-[acyl-carrier protein] reductase II: LOCK908_2178.
21) Dodecanoyl-[acyl-carrier protein] + Malonyl-[acyl-carrier protein] => 3-Oxotetradecanoyl-[acp]. Dodecanoyl-[acyl-carrier protein] + Malonyl-[acyl-carrier protein] <=> 3-Oxotetradecanoyl-[acp] + CO2 + Acyl-carrier protein (R04726, EC 2.3.1.179). Catalysed by 3-oxoacyl-[acyl-carrier-protein] synthase II: LOCK908_2175.
22) 3-Oxotetradecanoyl-[acp] => (3R)-3-Hydroxytetradecanoyl-[acyl-carrier protein]. (3R)-3-Hydroxytetradecanoyl-[acyl-carrier protein] + NADP+ <=> 3-Oxotetradecanoyl-[acp] + NADPH + H+ (R04566, EC 1.1.1.100). Catalysed by 3-oxoacyl-[acyl-carrier protein] reductase: LOCK908_0406, LOCK908_0950, LOCK908_2120, LOCK908_2176.
23) (3R)-3-Hydroxytetradecanoyl-[acyl-carrier protein] => trans-Tetradec-2-enoyl-[acp]. (3R)-3-Hydroxytetradecanoyl-[acyl-carrier protein] <=> trans-Tetradec-2-enoyl-[acp] + H2O (R04568, EC 4.2.1.59). Catalysed by 3-hydroxyacyl-[acyl-carrier-protein] dehydratase: LOCK908_2173, LOCK908_2182.
24) trans-Tetradec-2-enoyl-[acp] => Tetradecanoyl-[acp]. Tetradecanoyl-[acp] + NAD+ <=> trans-Tetradec-2-enoyl-[acp] + NADH + H+ (R04966, EC 1.3.1.9). Catalysed by enoyl-[acyl-carrier protein] reductase II: LOCK908_2178.
25) Tetradecanoyl-[acp] + Malonyl-[acyl-carrier protein] => 3-Oxohexadecanoyl-[acp]. Tetradecanoyl-[acp] + Malonyl-[acyl-carrier protein] <=> 3-Oxohexadecanoyl-[acp] + CO2 + Acyl-carrier protein (R04968, EC 2.3.1.179). Catalysed by 3-oxoacyl-[acyl-carrier-protein] synthase II: LOCK908_2175.
26) 3-Oxohexadecanoyl-[acp] => (3R)-3-Hydroxypalmitoyl-[acyl-carrier protein]. (3R)-3-Hydroxypalmitoyl-[acyl-carrier protein] + NADP+ <=> 3-Oxohexadecanoyl-[acp] + NADPH + H+ (R04543, EC 1.1.1.100). Catalysed by 3-oxoacyl-[acyl-carrier protein] reductase: LOCK908_0406, LOCK908_0950, LOCK908_2120, LOCK908_2176.
27) (3R)-3-Hydroxypalmitoyl-[acyl-carrier protein] => trans-Hexadec-2-enoyl-[acp]. (3R)-3-Hydroxypalmitoyl-[acyl-carrier protein] <=> trans-Hexadec-2-enoyl-[acp] + H2O (R04544, EC 4.2.1.59). Catalysed by 3-hydroxyacyl-[acyl-carrier-protein] dehydratase: LOCK908_2173, LOCK908_2182.
28) trans-Hexadec-2-enoyl-[acp] => Hexadecanoyl-[acp]. Hexadecanoyl-[acp] + NAD+ <=> trans-Hexadec-2-enoyl-[acp] + NADH + H+ (R04969, EC 1.3.1.9). Catalysed by enoyl-[acyl-carrier protein] reductase II: LOCK908_2178.

Fatty acid biosynthesis, initiation (module M00082, complete in this genome)
1) Acetyl-CoA => Malonyl-CoA. ATP + Acetyl-CoA + HCO3- <=> ADP + Orthophosphate + Malonyl-CoA (R00742, EC 6.4.1.2). Catalysed by acetyl-CoA carboxylase, biotin carboxylase subunit: LOCK908_2172; acetyl-CoA carboxylase carboxyl transferase subunit alpha: LOCK908_2169; acetyl-CoA carboxylase carboxyl transferase subunit beta: LOCK908_2171; acetyl-CoA carboxylase biotin carboxyl carrier protein: LOCK908_2174.
2) Malonyl-CoA => Malonyl-[acyl-carrier protein]. Malonyl-CoA + Acyl-carrier protein <=> CoA + Malonyl-[acyl-carrier protein] (R01626, EC 2.3.1.39). Catalysed by [acyl-carrier-protein] S-malonyltransferase: LOCK908_2177.
3) From the substrate of step 1: Acetyl-CoA => Acetyl-[acyl-carrier protein]. Reaction R01624. No gene is listed for this step.
4) Acetyl-[acyl-carrier protein] + Malonyl-[acyl-carrier protein] => Acetoacetyl-[acp]. Reaction R04355 (LOCK908_2175), as in step 1 of module M00083.
  Alternative to steps 3-4: Acetyl-CoA + Malonyl-[acyl-carrier protein] => Acetoacetyl-[acp]. Acetyl-CoA + Malonyl-[acyl-carrier protein] <=> Acetoacetyl-[acp] + CoA + CO2 (R10707, EC 2.3.1.180). Catalysed by 3-oxoacyl-[acyl-carrier-protein] synthase III: LOCK908_2180.

Further reactions
  3-Oxohexanoyl-CoA <=> Butanoyl-CoA + Acetyl-CoA. Acetyl-CoA + Butanoyl-CoA <=> CoA + 3-Oxohexanoyl-CoA (R01177, EC 2.3.1.9). Catalysed by acetyl-CoA C-acetyltransferase: LOCK908_1876.
  Acetoacetyl-CoA <=> Acetyl-CoA. 2 Acetyl-CoA <=> CoA + Acetoacetyl-CoA (R00238, EC 2.3.1.9). Catalysed by acetyl-CoA C-acetyltransferase: LOCK908_1876.
  Hexadecanoyl-[acp] => 3-Oxostearoyl-[acp]. Hexadecanoyl-[acp] + Malonyl-[acyl-carrier protein] <=> 3-Oxostearoyl-[acp] + Acyl-carrier protein + CO2 (R07762, EC 2.3.1.179). Catalysed by 3-oxoacyl-[acyl-carrier-protein] synthase II: LOCK908_2175.
  3-Oxostearoyl-[acp] => (3R)-3-Hydroxyoctadecanoyl-[acyl-carrier protein]. 3-Oxostearoyl-[acp] + NADPH + H+ <=> (3R)-3-Hydroxyoctadecanoyl-[acyl-carrier protein] + NADP+ (R07763, EC 1.1.1.100). Catalysed by 3-oxoacyl-[acyl-carrier protein] reductase: LOCK908_0406, LOCK908_0950, LOCK908_2120, LOCK908_2176.
  (3R)-3-Hydroxyoctadecanoyl-[acyl-carrier protein] => (2E)-Octadecenoyl-[acp]. (3R)-3-Hydroxyoctadecanoyl-[acyl-carrier protein] <=> (2E)-Octadecenoyl-[acp] + H2O (R07764, EC 2.3.1.-, 4.2.1.-). Catalysed by 3-hydroxyacyl-[acyl-carrier-protein] dehydratase: LOCK908_2173, LOCK908_2182.
  (2E)-Octadecenoyl-[acp] => Octadecanoyl-[acyl-carrier protein]. (2E)-Octadecenoyl-[acp] + NADH + H+ <=> Octadecanoyl-[acyl-carrier protein] + NAD+ (R07765, EC 1.3.1.9). Catalysed by enoyl-[acyl-carrier protein] reductase II: LOCK908_2178.

Modules complete in this genome
  Fatty acid biosynthesis, initiation (M00082)
  Fatty acid biosynthesis, elongation (M00083)
